agita_genomic (mishakula-group/Dechloromonas_agitata_GSM): NAD phosphorylation and dephosphorylation
Organism: an organism or community that the file does not name
15 reactions and 5 genes.

1. riboflavin-5-phosphate phosphohydrolase (acid optimum), EC 3.1.3.2
   H2O-c0 + FMN-c0 -> Phosphate-c0 + Riboflavin-c0  (cytosol)
   Genes: NZ_KI912532_1_2383182_2383916
   KEGG R00548; MetaNetX MNXR95393

2. Glycerone phosphate phosphohydrolase, EC 3.1.3.2
   H2O-c0 + Glycerone-phosphate-c0 -> Phosphate-c0 + Glycerone-c0  (cytosol)
   Genes: NZ_KI912532_1_2383182_2383916
   KEGG R01010; MetaNetX MNXR95764

3. thiamin monophosphate phosphohydrolase, EC 3.1.3.2
   H2O-c0 + Thiamine phosphate-c0 -> Phosphate-c0 + Thiamin-c0  (cytosol)
   Genes: NZ_KI912532_1_2383182_2383916
   KEGG R02135; MetaNetX MNXR104823

4. 4-Nitrophenyl phosphate phosphohydrolase, EC 3.1.3.2
   H2O-c0 + 4-Nitrophenyl phosphate-c0 -> Phosphate-c0 + PNP  (cytosol)
   Genes: NZ_KI912532_1_2383182_2383916
   KEGG R03024; MetaNetX MNXR107896

5. 2-Amino-4-hydroxy-6-(erythro-1,2,3-trihydroxypropyl) dihydropteridine triphosphate phosphohydrolase (alkaline optimum), EC 3.1.3.2, 3.1.3.1
   3 H2O-c0 + 7,8-Dihydroneopterin 3'-triphosphate-c0 -> 3 Phosphate-c0 + 2 H+-c0 + Dihydroneopterin-c0  (cytosol)
   Genes: NZ_KI912532_1_2383182_2383916
   MetaNetX MNXR95665

6. alkaline phosphatase, EC 3.1.3.2, 3.1.3.1
   H2O-c0 + ethylphosphate -> Phosphate-c0 + Ethanol-c0  (cytosol)
   Genes: NZ_KI912532_1_2383182_2383916

7. ATP:NAD+ 2'-phosphotransferase, EC 2.7.1.23
   ATP-c0 + NAD-c0 -> H+-c0 + ADP-c0 + NADP-c0  (cytosol)
   Genes: NZ_KI912532_1_42194_41334
   KEGG R00104; MetaNetX MNXR101882

8. NADP+ 2'-phosphohydrolase, EC 3.1.3.2
   H2O-c0 + NADP-c0 -> Phosphate-c0 + NAD-c0  (cytosol)
   Genes: NZ_KI912532_1_2383182_2383916
   KEGG R00118; MetaNetX MNXR101798

9. NAD kinase (GTP), EC 2.7.1.23
   NAD-c0 + GTP-c0 -> H+-c0 + NADP-c0 + GDP-c0  (cytosol)
   Genes: NZ_KI912532_1_42194_41334

10. NAD(P) transhydrogenase (periplasm), EC 7.1.1.1, 1.6.1.5
   NADH-c0 [cytosol] + NADP-c0 [cytosol] + 2 H+-e0 [extracellular] -> 2 H+-c0 [cytosol] + NAD-c0 [cytosol] + NADPH-c0 [cytosol]
   Genes: (NZ_KI912532_1_3496140_3497243 and NZ_KI912532_1_3497563_3498909) or NZ_KI912532_1_2245045_2246496

11. NAD kinase (dATP), EC 2.7.1.23
   NAD-c0 + dATP-c0 -> H+-c0 + NADP-c0 + dADP-c0  (cytosol)
   Genes: NZ_KI912532_1_42194_41334

12. TRANS-RXN0-277.cp, EC 7.1.1.1, 1.6.1.5
   NADH-c0 [cytosol] + NADP-c0 [cytosol] + H+-e0 [extracellular] -> H+-c0 [cytosol] + NAD-c0 [cytosol] + NADPH-c0 [cytosol]
   Genes: NZ_KI912532_1_3496140_3497243 and NZ_KI912532_1_3497563_3498909

13. NAD kinase (dGTP), EC 2.7.1.23
   NAD-c0 + dGTP-c0 -> H+-c0 + NADP-c0 + dGDP-c0  (cytosol)
   Genes: NZ_KI912532_1_42194_41334

14. NAD kinase (dCTP), EC 2.7.1.23
   NAD-c0 + dCTP-c0 -> H+-c0 + NADP-c0 + dCDP-c0  (cytosol)
   Genes: NZ_KI912532_1_42194_41334

15. NAD kinase (dTTP), EC 2.7.1.23
   NAD-c0 + TTP-c0 -> H+-c0 + NADP-c0 + dTDP-c0  (cytosol)
   Genes: NZ_KI912532_1_42194_41334